AGORA2 Prevotella histicola JCM 15637 DNF00424: Vitamin B6 metabolism
Organism: Prevotella histicola JCM 15637 DNF00424
11 reactions and 8 genes.
Reactions are grouped by the subsystem they have in other AGORA2 strains.

reaction | equation | compartment | EC | gene rule | PMID
Erythrose 4-phosphate dehydrogenase | D-Erythrose 4-phosphate + H2O + NAD+ <-> 4-Phospho-D-erythronate + 2 H+ + NADH | cytoplasm | 1.2.1.72 | JCM15637_RS02970 | -
Pyridoxine biosynthesis glutamine amidotransferase | Glyceraldehyde 3-phosphate + L-glutamine + D-ribulose 5-phosphate(2-) -> L-glutamate + 3 H2O + H+ + phosphate + Pyridoxal 5-phosphate | cytoplasm | 2.4.2.- | JCM15637_RS05995 or JCM15637_RS06000 | -
O-Phospho-4-hydroxy-L-threonine:2-oxoglutarate aminotransferase | L-glutamate + 2-Oxo-3-hydroxy-4-phosphobutanoate <-> 2-Oxoglutarate + O-Phospho-4-hydroxy-L-threonine | cytoplasm | 2.6.1.52 | JCM15637_RS01010 | -
4-Hydroxy-L-threonine synthase | H2O + O-Phospho-4-hydroxy-L-threonine -> 4-Hydroxy-L-threonine + phosphate | cytoplasm | 4.2.3.1 | JCM15637_RS00125 | -
NAD-dependent threonine 4-phosphate dehydrogenase | NAD+ + O-Phospho-4-hydroxy-L-threonine <-> 2-Amino-3-oxo-4-phosphonooxybutyrate + H+ + NADH | cytoplasm | 1.1.1.262 | JCM15637_RS02485 | -
Pyridoxamine Kinase | ATP + Pyridoxamine -> ADP + H+ + Pyridoxamine 5-phosphate | cytoplasm | 2.7.1.35 | JCM15637_RS05720 | -
Pyridoxamine 5-Phosphate Oxidase | H2O + O2 + Pyridoxamine 5-phosphate -> Hydrogen peroxide + Ammonium + Pyridoxal 5-phosphate | cytoplasm | 1.4.3.5 | JCM15637_RS09795 | -
Pyridoxal Kinase | ATP + Pyridoxal -> ADP + H+ + Pyridoxal 5-phosphate | cytoplasm | 2.7.1.35 | JCM15637_RS05720 | -
Pyridoxine Kinase | ATP + Pyridoxine -> ADP + H+ + Pyridoxine 5-phosphate | cytoplasm | 2.7.1.35 | JCM15637_RS05720 | -
Pyridoxine 5-Phosphate Oxidase | O2 + Pyridoxine 5-phosphate -> Hydrogen peroxide + Pyridoxal 5-phosphate | cytoplasm | 1.4.3.5 | JCM15637_RS09795 | -
pyridoxine 5-phosphate oxidase (anaerboic | NAD+ + Pyridoxine 5-phosphate -> H+ + NADH + Pyridoxal 5-phosphate | cytoplasm | 1.4.3.5 | - | -

Genes: JCM15637_RS00125, JCM15637_RS02970, JCM15637_RS01010, JCM15637_RS09795, JCM15637_RS02485, JCM15637_RS05995, JCM15637_RS06000, JCM15637_RS05720